One subsystem of Recon3D_copy (cdanielmachado/fluxbound), a genome-scale metabolic model of Homo sapiens: 9 reactions and 100 genes (part 15 of 92).
The model file names no subsystems; reactions are grouped by the subsystem or pathway that their identifiers have in BiGG, VMH, KEGG or MetaCyc, so a group may be only a fragment of its pathway.

(continued) and DMAC2L and NSF and ATP5F1A and ATP5F1B and ATP5F1C and ATP5F1D and ATP5F1E and ATP5PB and ATP5MC1 and ATP5ME and ATP5PF and ATP5PO and ATP5MF) or (ATP5PD and ATP5MG and ATP5MGL and DMAC2L and NSF and ATP5F1A and ATP5F1B and ATP5F1C and ATP5F1D and ATP5F1E and ATP5PB and ATP5MC1 and ATP5ME and ATP5PF and ATP5PO and ATP5MF) or (ATP5PD and ATP5MG and ATP5MGL and DMAC2L and NSF and ATP5F1A and ATP5F1B and ATP5F1C and ATP5F1D and ATP5F1E and ATP5PB and ATP5MC1 and ATP5ME and ATP5PF and ATP5PO and ATP5MF) or (ATP5PD and ATP5MG and ATP5MGL and DMAC2L and NSF and ATP5F1A and ATP5F1B and ATP5F1C and ATP5F1D and ATP5F1E and ATP5PB and ATP5MC1 and ATP5ME and ATP5PF and ATP5PO and ATP5MF) or (ATP5PD and ATP5MG and ATP5MGL and DMAC2L and NSF and ATP5F1A and ATP5F1B and ATP5F1C and ATP5F1D and ATP5F1E and ATP5PB and ATP5MC1 and ATP5ME and ATP5PF and ATP5PO and ATP5MF) or (ATP5PD and ATP5MG and ATP5MGL and DMAC2L and NSF and ATP5F1A and ATP5F1B and ATP5F1C and ATP5F1D and ATP5F1E and ATP5PB and ATP5MC1 and ATP5ME and ATP5PF and ATP5PO and ATP5MF) or (ATP5PD and ATP5MG and ATP5MGL and DMAC2L and NSF and ATP5F1A and ATP5F1B and ATP5F1C and ATP5F1D and ATP5F1E and ATP5PB and ATP5MC1 and ATP5ME and ATP5PF and ATP5PO and ATP5MF) or (ATP5PD and ATP5MG and ATP5MGL and DMAC2L and NSF and ATP5F1A and ATP5F1B and ATP5F1C and ATP5F1D and ATP5F1E and ATP5PB and ATP5MC1 and ATP5ME and ATP5PF and ATP5PO and ATP5MF) or (ATP5PD and ATP5MG and ATP5MGL and DMAC2L and NSF and ATP5F1A and ATP5F1B and ATP5F1C and ATP5F1D and ATP5F1E and ATP5PB and ATP5MC1 and ATP5ME and ATP5PF and ATP5PO and ATP5MF) or (ATP5PD and ATP5MG and ATP5MGL and DMAC2L and NSF and ATP5F1A and ATP5F1B and ATP5F1C and ATP5F1D and ATP5F1E and ATP5PB and ATP5MC1 and ATP5ME and ATP5PF and ATP5PO and ATP5MF) or (ATP5PD and ATP5MG and ATP5MGL and DMAC2L and NSF and ATP5F1A and ATP5F1B and ATP5F1C and ATP5F1D and ATP5F1E and ATP5PB and ATP5MC1 and ATP5ME and ATP5PF and ATP5PO and ATP5MF) or (ATP5PD and ATP5MG and ATP5MGL and DMAC2L and NSF and ATP5F1A and ATP5F1B and ATP5F1C and ATP5F1D and ATP5F1E and ATP5PB and ATP5MC1 and ATP5ME and ATP5PF and ATP5PO and ATP5MF) or (ATP5PD and ATP5MG and ATP5MGL and DMAC2L and NSF and ATP5F1A and ATP5F1B and ATP5F1C and ATP5F1D and ATP5F1E and ATP5PB and ATP5MC1 and ATP5ME and ATP5PF and ATP5PO and ATP5MF) or (ATP5PD and ATP5MG and ATP5MGL and DMAC2L and NSF and ATP5F1A and ATP5F1B and ATP5F1C and ATP5F1D and ATP5F1E and ATP5PB and ATP5MC1 and ATP5ME and ATP5PF and ATP5PO and ATP5MF) or (ATP5PD and ATP5MG and ATP5MGL and DMAC2L and NSF and ATP5F1A and ATP5F1B and ATP5F1C and ATP5F1D and ATP5F1E and ATP5PB and ATP5MC1 and ATP5ME and ATP5PF and ATP5PO and ATP5MF) or (ATP5PD and ATP5MG and ATP5MGL and DMAC2L and NSF and ATP5F1A and ATP5F1B and ATP5F1C and ATP5F1D and ATP5F1E and ATP5PB and ATP5MC1 and ATP5ME and ATP5PF and ATP5PO and ATP5MF) or (ATP5PD and ATP5MG and ATP5MGL and DMAC2L and NSF and ATP5F1A and ATP5F1B and ATP5F1C and ATP5F1D and ATP5F1E and ATP5PB and ATP5MC1 and ATP5ME and ATP5PF and ATP5PO and ATP5MF) or (ATP5PD and ATP5MG and ATP5MGL and DMAC2L and NSF and ATP5F1A and ATP5F1B and ATP5F1C and ATP5F1D and ATP5F1E and ATP5PB and ATP5MC1 and ATP5ME and ATP5PF and ATP5PO and ATP5MF) or (ATP5PD and ATP5MG and ATP5MGL and DMAC2L and NSF and ATP5F1A and ATP5F1B and ATP5F1C and ATP5F1D and ATP5F1E and ATP5PB and ATP5MC1 and ATP5ME and ATP5PF and ATP5PO and ATP5MF) or (ATP5PD and ATP5MG and ATP5MGL and DMAC2L and NSF and ATP5F1A and ATP5F1B and ATP5F1C and ATP5F1D and ATP5F1E and ATP5PB and ATP5MC1 and ATP5ME and ATP5PF and ATP5PO and ATP5MF) or (ATP5PD and ATP5MG and ATP5MGL and DMAC2L and NSF and ATP5F1A and ATP5F1B and ATP5F1C and ATP5F1D and ATP5F1E and ATP5PB and ATP5MC1 and ATP5ME and ATP5PF and ATP5PO and ATP5MF) or (ATP5PD and ATP5MG and ATP5MGL and DMAC2L and NSF and ATP5F1A and ATP5F1B and ATP5F1C and ATP5F1D and ATP5F1E and ATP5PB and ATP5MC1 and ATP5ME and ATP5PF and ATP5PO and ATP5MF) or (ATP5PD and ATP5MG and ATP5MGL and DMAC2L and NSF and ATP5F1A and ATP5F1B and ATP5F1C and ATP5F1D and ATP5F1E and ATP5PB and ATP5MC2 and ATP5ME and ATP5PF and ATP5PO and ATP5MF) or (ATP5PD and ATP5MG and ATP5MGL and DMAC2L and NSF and ATP5F1A and ATP5F1B and ATP5F1C and ATP5F1D and ATP5F1E and ATP5PB and ATP5MC2 and ATP5ME and ATP5PF and ATP5PO and ATP5MF) or (ATP5PD and ATP5MG and ATP5MGL and DMAC2L and NSF and ATP5F1A and ATP5F1B and ATP5F1C and ATP5F1D and ATP5F1E and ATP5PB and ATP5MC2 and ATP5ME and ATP5PF and ATP5PO and ATP5MF) or (ATP5PD and ATP5MG and ATP5MGL and DMAC2L and NSF and ATP5F1A and ATP5F1B and ATP5F1C and ATP5F1D and ATP5F1E and ATP5PB and ATP5MC2 and ATP5ME and ATP5PF and ATP5PO and ATP5MF) or (ATP5PD and ATP5MG and ATP5MGL and DMAC2L and NSF and ATP5F1A and ATP5F1B and ATP5F1C and ATP5F1D and ATP5F1E and ATP5PB and ATP5MC2 and ATP5ME and ATP5PF and ATP5PO and ATP5MF) or (ATP5PD and ATP5MG and ATP5MGL and DMAC2L and NSF and ATP5F1A and ATP5F1B and ATP5F1C and ATP5F1D and ATP5F1E and ATP5PB and ATP5MC2 and ATP5ME and ATP5PF and ATP5PO and ATP5MF) or (ATP5PD and ATP5MG and ATP5MGL and DMAC2L and NSF and ATP5F1A and ATP5F1B and ATP5F1C and ATP5F1D and ATP5F1E and ATP5PB and ATP5MC2 and ATP5ME and ATP5PF and ATP5PO and ATP5MF) or (ATP5PD and ATP5MG and ATP5MGL and DMAC2L and NSF and ATP5F1A and ATP5F1B and ATP5F1C and ATP5F1D and ATP5F1E and ATP5PB and ATP5MC2 and ATP5ME and ATP5PF and ATP5PO and ATP5MF) or (ATP5PD and ATP5MG and ATP5MGL and DMAC2L and NSF and ATP5F1A and ATP5F1B and ATP5F1C and ATP5F1D and ATP5F1E and ATP5PB and ATP5MC2 and ATP5ME and ATP5PF and ATP5PO and ATP5MF) or (ATP5PD and ATP5MG and ATP5MGL and DMAC2L and NSF and ATP5F1A and ATP5F1B and ATP5F1C and ATP5F1D and ATP5F1E and ATP5PB and ATP5MC2 and ATP5ME and ATP5PF and ATP5PO and ATP5MF) or (ATP5PD and ATP5MG and ATP5MGL and DMAC2L and NSF and ATP5F1A and ATP5F1B and ATP5F1C and ATP5F1D and ATP5F1E and ATP5PB and ATP5MC2 and ATP5ME and ATP5PF and ATP5PO and ATP5MF) or (ATP5PD and ATP5MG and ATP5MGL and DMAC2L and NSF and ATP5F1A and ATP5F1B and ATP5F1C and ATP5F1D and ATP5F1E and ATP5PB and ATP5MC2 and ATP5ME and ATP5PF and ATP5PO and ATP5MF) or (ATP5PD and ATP5MG and ATP5MGL and DMAC2L and NSF and ATP5F1A and ATP5F1B and ATP5F1C and ATP5F1D and ATP5F1E and ATP5PB and ATP5MC2 and ATP5ME and ATP5PF and ATP5PO and ATP5MF) or (ATP5PD and ATP5MG and ATP5MGL and DMAC2L and NSF and ATP5F1A and ATP5F1B and ATP5F1C and ATP5F1D and ATP5F1E and ATP5PB and ATP5MC2 and ATP5ME and ATP5PF and ATP5PO and ATP5MF) or (ATP5PD and ATP5MG and ATP5MGL and DMAC2L and NSF and ATP5F1A and ATP5F1B and ATP5F1C and ATP5F1D and ATP5F1E and ATP5PB and ATP5MC2 and ATP5ME and ATP5PF and ATP5PO and ATP5MF) or (ATP5PD and ATP5MG and ATP5MGL and DMAC2L and NSF and ATP5F1A and ATP5F1B and ATP5F1C and ATP5F1D and ATP5F1E and ATP5PB and ATP5MC2 and ATP5ME and ATP5PF and ATP5PO and ATP5MF) or (ATP5PD and ATP5MG and ATP5MGL and DMAC2L and NSF and ATP5F1A and ATP5F1B and ATP5F1C and ATP5F1D and ATP5F1E and ATP5PB and ATP5MC2 and ATP5ME and ATP5PF and ATP5PO and ATP5MF) or (ATP5PD and ATP5MG and ATP5MGL and DMAC2L and NSF and ATP5F1A and ATP5F1B and ATP5F1C and ATP5F1D and ATP5F1E and ATP5PB and ATP5MC2 and ATP5ME and ATP5PF and ATP5PO and ATP5MF) or (ATP5PD and ATP5MG and ATP5MGL and DMAC2L and NSF and ATP5F1A and ATP5F1B and ATP5F1C and ATP5F1D and ATP5F1E and ATP5PB and ATP5MC2 and ATP5ME and ATP5PF and ATP5PO and ATP5MF) or (ATP5PD and ATP5MG and ATP5MGL and DMAC2L and NSF and ATP5F1A and ATP5F1B and ATP5F1C and ATP5F1D and ATP5F1E and ATP5PB and ATP5MC2 and ATP5ME and ATP5PF and ATP5PO and ATP5MF) or (ATP5PD and ATP5MG and ATP5MGL and DMAC2L and NSF and ATP5F1A and ATP5F1B and ATP5F1C and ATP5F1D and ATP5F1E and ATP5PB and ATP5MC2 and ATP5ME and ATP5PF and ATP5PO and ATP5MF) or (ATP5PD and ATP5MG and ATP5MGL and DMAC2L and NSF and ATP5F1A and ATP5F1B and ATP5F1C and ATP5F1D and ATP5F1E and ATP5PB and ATP5MC2 and ATP5ME and ATP5PF and ATP5PO and ATP5MF) or (ATP5PD and ATP5MG and ATP5MGL and DMAC2L and NSF and ATP5F1A and ATP5F1B and ATP5F1C and ATP5F1D and ATP5F1E and ATP5PB and ATP5MC2 and ATP5ME and ATP5PF and ATP5PO and ATP5MF) or (ATP5PD and ATP5MG and ATP5MGL and DMAC2L and NSF and ATP5F1A and ATP5F1B and ATP5F1C and ATP5F1D and ATP5F1E and ATP5PB and ATP5MC2 and ATP5ME and ATP5PF and ATP5PO and ATP5MF) or (ATP5PD and ATP5MG and ATP5MGL and DMAC2L and NSF and ATP5F1A and ATP5F1B and ATP5F1C and ATP5F1D and ATP5F1E and ATP5PB and ATP5MC2 and ATP5ME and ATP5PF and ATP5PO and ATP5MF) or (ATP5PD and ATP5MG and ATP5MGL and DMAC2L and NSF and ATP5F1A and ATP5F1B and ATP5F1C and ATP5F1D and ATP5F1E and ATP5PB and ATP5MC2 and ATP5ME and ATP5PF and ATP5PO and ATP5MF) or (ATP5PD and ATP5MG and ATP5MGL and DMAC2L and NSF and ATP5F1A and ATP5F1B and ATP5F1C and ATP5F1D and ATP5F1E and ATP5PB and ATP5MC2 and ATP5ME and ATP5PF and ATP5PO and ATP5MF) or (ATP5PD and ATP5MG and ATP5MGL and DMAC2L and NSF and ATP5F1A and ATP5F1B and ATP5F1C and ATP5F1D and ATP5F1E and ATP5PB and ATP5MC2 and ATP5ME and ATP5PF and ATP5PO and ATP5MF) or (ATP5PD and ATP5MG and ATP5MGL and DMAC2L and NSF and ATP5F1A and ATP5F1B and ATP5F1C and ATP5F1D and ATP5F1E and ATP5PB and ATP5MC2 and ATP5ME and ATP5PF and ATP5PO and ATP5MF) or (ATP5PD and ATP5MG and ATP5MGL and DMAC2L and NSF and ATP5F1A and ATP5F1B and ATP5F1C and ATP5F1D and ATP5F1E and ATP5PB and ATP5MC2 and ATP5ME and ATP5PF and ATP5PO and ATP5MF) or (ATP5PD and ATP5MG and ATP5MGL and DMAC2L and NSF and ATP5F1A and ATP5F1B and ATP5F1C and ATP5F1D and ATP5F1E and ATP5PB and ATP5MC3 and ATP5ME and ATP5PF and ATP5PO and ATP5MF) or (ATP5PD and ATP5MG and ATP5MGL and DMAC2L and NSF and ATP5F1A and ATP5F1B and ATP5F1C and ATP5F1D and ATP5F1E and ATP5PB and ATP5MC3 and ATP5ME and ATP5PF and ATP5PO and ATP5MF) or (ATP5PD and ATP5MG and ATP5MGL and DMAC2L and NSF and ATP5F1A and ATP5F1B and ATP5F1C and ATP5F1D and ATP5F1E and ATP5PB and ATP5MC3 and ATP5ME and ATP5PF and ATP5PO and ATP5MF) or (ATP5PD and ATP5MG and ATP5MGL and DMAC2L and NSF and ATP5F1A and ATP5F1B and ATP5F1C and ATP5F1D and ATP5F1E and ATP5PB and ATP5MC3 and ATP5ME and ATP5PF and ATP5PO and ATP5MF) or (ATP5PD and ATP5MG and ATP5MGL and DMAC2L and NSF and ATP5F1A and ATP5F1B and ATP5F1C and ATP5F1D and ATP5F1E and ATP5PB and ATP5MC3 and ATP5ME and ATP5PF and ATP5PO and ATP5MF) or (ATP5PD and ATP5MG and ATP5MGL and DMAC2L and NSF and ATP5F1A and ATP5F1B and ATP5F1C and ATP5F1D and ATP5F1E and ATP5PB and ATP5MC3 and ATP5ME and ATP5PF and ATP5PO and ATP5MF) or (ATP5PD and ATP5MG and ATP5MGL and DMAC2L and NSF and ATP5F1A and ATP5F1B and ATP5F1C and ATP5F1D and ATP5F1E and ATP5PB and ATP5MC3 and ATP5ME and ATP5PF and ATP5PO and ATP5MF) or (ATP5PD and ATP5MG and ATP5MGL and DMAC2L and NSF and ATP5F1A and ATP5F1B and ATP5F1C and ATP5F1D and ATP5F1E and ATP5PB and ATP5MC3 and ATP5ME and ATP5PF and ATP5PO and ATP5MF) or (ATP5PD and ATP5MG and ATP5MGL and DMAC2L and NSF and ATP5F1A and ATP5F1B and ATP5F1C and ATP5F1D and ATP5F1E and ATP5PB and ATP5MC3 and ATP5ME and ATP5PF and ATP5PO and ATP5MF) or (ATP5PD and ATP5MG and ATP5MGL and DMAC2L and NSF and ATP5F1A and ATP5F1B and ATP5F1C and ATP5F1D and ATP5F1E and ATP5PB and ATP5MC3 and ATP5ME and ATP5PF and ATP5PO and ATP5MF) or (ATP5PD and ATP5MG and ATP5MGL and DMAC2L and NSF and ATP5F1A and ATP5F1B and ATP5F1C and ATP5F1D and ATP5F1E and ATP5PB and ATP5MC3 and ATP5ME and ATP5PF and ATP5PO and ATP5MF) or (ATP5PD and ATP5MG and ATP5MGL and DMAC2L and NSF and ATP5F1A and ATP5F1B and ATP5F1C and ATP5F1D and ATP5F1E and ATP5PB and ATP5MC3 and ATP5ME and ATP5PF and ATP5PO and ATP5MF) or (ATP5PD and ATP5MG and ATP5MGL and DMAC2L and NSF and ATP5F1A and ATP5F1B and ATP5F1C and ATP5F1D and ATP5F1E and ATP5PB and ATP5MC3 and ATP5ME and ATP5PF and ATP5PO and ATP5MF) or (ATP5PD and ATP5MG and ATP5MGL and DMAC2L and NSF and ATP5F1A and ATP5F1B and ATP5F1C and ATP5F1D and ATP5F1E and ATP5PB and ATP5MC3 and ATP5ME and ATP5PF and ATP5PO and ATP5MF) or (ATP5PD and ATP5MG and ATP5MGL and DMAC2L and NSF and ATP5F1A and ATP5F1B and ATP5F1C and ATP5F1D and ATP5F1E and ATP5PB and ATP5MC3 and ATP5ME and ATP5PF and ATP5PO and ATP5MF) or (ATP5PD and ATP5MG and ATP5MGL and DMAC2L and NSF and ATP5F1A and ATP5F1B and ATP5F1C and ATP5F1D and ATP5F1E and ATP5PB and ATP5MC3 and ATP5ME and ATP5PF and ATP5PO and ATP5MF) or (ATP5PD and ATP5MG and ATP5MGL and DMAC2L and NSF and ATP5F1A and ATP5F1B and ATP5F1C and ATP5F1D and ATP5F1E and ATP5PB and ATP5MC3 and ATP5ME and ATP5PF and ATP5PO and ATP5MF) or (ATP5PD and ATP5MG and ATP5MGL and DMAC2L and NSF and ATP5F1A and ATP5F1B and ATP5F1C and ATP5F1D and ATP5F1E and ATP5PB and ATP5MC3 and ATP5ME and ATP5PF and ATP5PO and ATP5MF) or (ATP5PD and ATP5MG and ATP5MGL and DMAC2L and NSF and ATP5F1A and ATP5F1B and ATP5F1C and ATP5F1D and ATP5F1E and ATP5PB and ATP5MC3 and ATP5ME and ATP5PF and ATP5PO and ATP5MF) or (ATP5PD and ATP5MG and ATP5MGL and DMAC2L and NSF and ATP5F1A and ATP5F1B and ATP5F1C and ATP5F1D and ATP5F1E and ATP5PB and ATP5MC3 and ATP5ME and ATP5PF and ATP5PO and ATP5MF) or (ATP5PD and ATP5MG and ATP5MGL and DMAC2L and NSF and ATP5F1A and ATP5F1B and ATP5F1C and ATP5F1D and ATP5F1E and ATP5PB and ATP5MC3 and ATP5ME and ATP5PF and ATP5PO and ATP5MF) or (ATP5PD and ATP5MG and ATP5MGL and DMAC2L and NSF and ATP5F1A and ATP5F1B and ATP5F1C and ATP5F1D and ATP5F1E and ATP5PB and ATP5MC3 and ATP5ME and ATP5PF and ATP5PO and ATP5MF) or (ATP5PD and ATP5MG and ATP5MGL and DMAC2L and NSF and ATP5F1A and ATP5F1B and ATP5F1C and ATP5F1D and ATP5F1E and ATP5PB and ATP5MC3 and ATP5ME and ATP5PF and ATP5PO and ATP5MF) or (ATP5PD and ATP5MG and ATP5MGL and DMAC2L and NSF and ATP5F1A and ATP5F1B and ATP5F1C and ATP5F1D and ATP5F1E and ATP5PB and ATP5MC3 and ATP5ME and ATP5PF and ATP5PO and ATP5MF) or (ATP5PD and ATP5MG and ATP5MGL and DMAC2L and NSF and ATP5F1A and ATP5F1B and ATP5F1C and ATP5F1D and ATP5F1E and ATP5PB and ATP5MC3 and ATP5ME and ATP5PF and ATP5PO and ATP5MF) or (ATP5PD and ATP5MG and ATP5MGL and DMAC2L and NSF and ATP5F1A and ATP5F1B and ATP5F1C and ATP5F1D and ATP5F1E and ATP5PB and ATP5MC3 and ATP5ME and ATP5PF and ATP5PO and ATP5MF) or (ATP5PD and ATP5MG and ATP5MGL and DMAC2L and NSF and ATP5F1A and ATP5F1B and ATP5F1C and ATP5F1D and ATP5F1E and ATP5PB and ATP5MC3 and ATP5ME and ATP5PF and ATP5PO and ATP5MF) or (ATP5PD and ATP5MG and ATP5MGL and DMAC2L and NSF and ATP5F1A and ATP5F1B and ATP5F1C and ATP5F1D and ATP5F1E and ATP5PB and ATP5MC3 and ATP5ME and ATP5PF and ATP5PO and ATP5MF) or (ATP5PD and ATP5MG and ATP5MGL and DMAC2L and NSF and ATP5F1A and ATP5F1B and ATP5F1C and ATP5F1D and ATP5F1E and ATP5PB and ATP5MC3 and ATP5ME and ATP5PF and ATP5PO and ATP5MF) or (ATP5PD and ATP5MG and ATP5MGL and DMAC2L and NSF and ATP5F1A and ATP5F1B and ATP5F1C and ATP5F1D and ATP5F1E and ATP5PB and ATP5MC3 and ATP5ME and ATP5PF and ATP5PO and ATP5MF) or (ATP5PD and ATP5MG and ATP5MGL and DMAC2L and NSF and ATP5F1A and ATP5F1B and ATP5F1C and ATP5F1D and ATP5F1E and ATP5PB and ATP5MC3 and ATP5ME and ATP5PF and ATP5PO and ATP5MF) or (ATP5PD and ATP5MG and ATP5MGL and DMAC2L and NSF and ATP5F1A and ATP5F1B and ATP5F1C and ATP5F1D and ATP5F1E and ATP5PB and ATP5MC3 and ATP5ME and ATP5PF and ATP5PO and ATP5MF) or (ATP5PD and ATP5MG and ATP5MGL and DMAC2L and NSF and ATP5F1A and ATP5F1B and ATP5F1C and ATP5F1D and ATP5F1E and ATP5PB and ATP5MC3 and ATP5ME and ATP5PF and ATP5PO and ATP5MF) or (ATP5PD and ATP5MG and ATP5MGL and DMAC2L and NSF and ATP5F1A and ATP5F1B and ATP5F1C and ATP5F1D and ATP5F1E and ATP5PB and ATP5MC3 and ATP5ME and ATP5PF and ATP5PO and ATP5MF) or (ATP5PD and ATP5MG and ATP5MGL and DMAC2L and NSF and ATP5F1A and ATP5F1B and ATP5F1C and ATP5F1D and ATP5F1E and ATP5PB and ATP5MC3 and ATP5ME and ATP5PF and ATP5PO and ATP5MF) or (ATP5PD and ATP5MG and ATP5MGL and DMAC2L and NSF and ATP5F1A and ATP5F1B and ATP5F1C and ATP5F1D and ATP5F1E and ATP5PB and ATP5MC3 and ATP5ME and ATP5PF and ATP5PO and ATP5MF) or (ATP5PD and ATP5MG and ATP5MGL and DMAC2L and NSF and ATP5F1A and ATP5F1B and ATP5F1C and ATP5F1D and ATP5F1E and ATP5PB and ATP5MC3 and ATP5ME and ATP5PF and ATP5PO and ATP5MF) or (ATP5PD and ATP5MG and ATP5MGL and DMAC2L and NSF and ATP5F1A and ATP5F1B and ATP5F1C and ATP5F1D and ATP5F1E and ATP5PB and ATP5MC3 and ATP5ME and ATP5PF and ATP5PO and ATP5MF) or (ATP5PD and ATP5MG and ATP5MGL and DMAC2L and NSF and ATP5F1A and ATP5F1B and ATP5F1C and ATP5F1D and ATP5F1E and ATP5PB and ATP5MC3 and ATP5ME and ATP5PF and ATP5PO and ATP5MF) or (ATP5PD and ATP5MG and ATP5MGL and DMAC2L and NSF and ATP5F1A and ATP5F1B and ATP5F1C and ATP5F1D and ATP5F1E and ATP5PB and ATP5MC3 and ATP5ME and ATP5PF and ATP5PO and ATP5MF) or (ATP5PD and ATP5MG and ATP5MGL and DMAC2L and NSF and ATP5F1A and ATP5F1B and ATP5F1C and ATP5F1D and ATP5F1E and ATP5PB and ATP5MC3 and ATP5ME and ATP5PF and ATP5PO and ATP5MF) or (ATP5PD and ATP5MG and ATP5MGL and DMAC2L and NSF and ATP5F1A and ATP5F1B and ATP5F1C and ATP5F1D and ATP5F1E and ATP5PB and ATP5MC3 and ATP5ME and ATP5PF and ATP5PO and ATP5MF) or (ATP5PD and ATP5MG and ATP5MGL and DMAC2L and NSF and ATP5F1A and ATP5F1B and ATP5F1C and ATP5F1D and ATP5F1E and ATP5PB and ATP5MC3 and ATP5ME and ATP5PF and ATP5PO and ATP5MF) or (ATP5PD and ATP5MG and ATP5MGL and DMAC2L and NSF and ATP5F1A and ATP5F1B and ATP5F1C and ATP5F1D and ATP5F1E and ATP5PB and ATP5MC3 and ATP5ME and ATP5PF and ATP5PO and ATP5MF) or (ATP5PD and ATP5MG and ATP5MGL and DMAC2L and NSF and ATP5F1A and ATP5F1B and ATP5F1C and ATP5F1D and ATP5F1E and ATP5PB and ATP5MC3 and ATP5ME and ATP5PF and ATP5PO and ATP5MF) or (ATP5PD and ATP5MG and ATP5MGL and DMAC2L and NSF and ATP5F1A and ATP5F1B and ATP5F1C and ATP5F1D and ATP5F1E and ATP5PB and ATP5MC1 and ATP5ME and ATP5PF and ATP5PO and ATP5MF) or (ATP5PD and ATP5MG and ATP5MGL and DMAC2L and NSF and ATP5F1A and ATP5F1B and ATP5F1C and ATP5F1D and ATP5F1E and ATP5PB and ATP5MC1 and ATP5ME and ATP5PF and ATP5PO and ATP5MF) or (ATP5PD and ATP5MG and ATP5MGL and DMAC2L and NSF and ATP5F1A and ATP5F1B and ATP5F1C and ATP5F1D and ATP5F1E and ATP5PB and ATP5MC1 and ATP5ME and ATP5PF and ATP5PO and ATP5MF) or (ATP5PD and ATP5MG and ATP5MGL and DMAC2L and NSF and ATP5F1A and ATP5F1B and ATP5F1C and ATP5F1D and ATP5F1E and ATP5PB and ATP5MC1 and ATP5ME and ATP5PF and ATP5PO and ATP5MF) or (ATP5PD and ATP5MG and ATP5MGL and DMAC2L and NSF and ATP5F1A and ATP5F1B and ATP5F1C and ATP5F1D and ATP5F1E and ATP5PB and ATP5MC1 and ATP5ME and ATP5PF and ATP5PO and ATP5MF) or (ATP5PD and ATP5MG and ATP5MGL and DMAC2L and NSF and ATP5F1A and ATP5F1B and ATP5F1C and ATP5F1D and ATP5F1E and ATP5PB and ATP5MC1 and ATP5ME and ATP5PF and ATP5PO and ATP5MF) or (ATP5PD and ATP5MG and ATP5MGL and DMAC2L and NSF and ATP5F1A and ATP5F1B and ATP5F1C and ATP5F1D and ATP5F1E and ATP5PB and ATP5MC1 and ATP5ME and ATP5PF and ATP5PO and ATP5MF) or (ATP5PD and ATP5MG and ATP5MGL and DMAC2L and NSF and ATP5F1A and ATP5F1B and ATP5F1C and ATP5F1D and ATP5F1E and ATP5PB and ATP5MC1 and ATP5ME and ATP5PF and ATP5PO and ATP5MF) or (ATP5PD and ATP5MG and ATP5MGL and DMAC2L and NSF and ATP5F1A and ATP5F1B and ATP5F1C and ATP5F1D and ATP5F1E and ATP5PB and ATP5MC1 and ATP5ME and ATP5PF and ATP5PO and ATP5MF) or (ATP5PD and ATP5MG and ATP5MGL and DMAC2L and NSF and ATP5F1A and ATP5F1B and ATP5F1C and ATP5F1D and ATP5F1E and ATP5PB and ATP5MC1 and ATP5ME and ATP5PF and ATP5PO and ATP5MF) or (ATP5PD and ATP5MG and ATP5MGL and DMAC2L and NSF and ATP5F1A and ATP5F1B and ATP5F1C and ATP5F1D and ATP5F1E and ATP5PB and ATP5MC1 and ATP5ME and ATP5PF and ATP5PO and ATP5MF) or (ATP5PD and ATP5MG and ATP5MGL and DMAC2L and NSF and ATP5F1A and ATP5F1B and ATP5F1C and ATP5F1D and ATP5F1E and ATP5PB and ATP5MC1 and ATP5ME and ATP5PF and ATP5PO and ATP5MF) or (ATP5PD and ATP5MG and ATP5MGL and DMAC2L and NSF and ATP5F1A and ATP5F1B and ATP5F1C and ATP5F1D and ATP5F1E and ATP5PB and ATP5MC1 and ATP5ME and ATP5PF and ATP5PO and ATP5MF) or (ATP5PD and ATP5MG and ATP5MGL and DMAC2L and NSF and ATP5F1A and ATP5F1B and ATP5F1C and ATP5F1D and ATP5F1E and ATP5PB and ATP5MC1 and ATP5ME and ATP5PF and ATP5PO and ATP5MF) or (ATP5PD and ATP5MG and ATP5MGL and DMAC2L and NSF and ATP5F1A and ATP5F1B and ATP5F1C and ATP5F1D and ATP5F1E and ATP5PB and ATP5MC1 and ATP5ME and ATP5PF and ATP5PO and ATP5MF) or (ATP5PD and ATP5MG and ATP5MGL and DMAC2L and NSF and ATP5F1A and ATP5F1B and ATP5F1C and ATP5F1D and ATP5F1E and ATP5PB and ATP5MC1 and ATP5ME and ATP5PF and ATP5PO and ATP5MF) or (ATP5PD and ATP5MG and ATP5MGL and DMAC2L and NSF and ATP5F1A and ATP5F1B and ATP5F1C and ATP5F1D and ATP5F1E and ATP5PB and ATP5MC1 and ATP5ME and ATP5PF and ATP5PO and ATP5MF) or (ATP5PD and ATP5MG and ATP5MGL and DMAC2L and NSF and ATP5F1A and ATP5F1B and ATP5F1C and ATP5F1D and ATP5F1E and ATP5PB and ATP5MC1 and ATP5ME and ATP5PF and ATP5PO and ATP5MF) or (ATP5PD and ATP5MG and ATP5MGL and DMAC2L and NSF and ATP5F1A and ATP5F1B and ATP5F1C and ATP5F1D and ATP5F1E and ATP5PB and ATP5MC1 and ATP5ME and ATP5PF and ATP5PO and ATP5MF) or (ATP5PD and ATP5MG and ATP5MGL and DMAC2L and NSF and ATP5F1A and ATP5F1B and ATP5F1C and ATP5F1D and ATP5F1E and ATP5PB and ATP5MC1 and ATP5ME and ATP5PF and ATP5PO and ATP5MF) or (ATP5PD and ATP5MG and ATP5MGL and DMAC2L and NSF and ATP5F1A and ATP5F1B and ATP5F1C and ATP5F1D and ATP5F1E and ATP5PB and ATP5MC1 and ATP5ME and ATP5PF and ATP5PO and ATP5MF) or (ATP5PD and ATP5MG and ATP5MGL and DMAC2L and NSF and ATP5F1A and ATP5F1B and ATP5F1C and ATP5F1D and ATP5F1E and ATP5PB and ATP5MC1 and ATP5ME and ATP5PF and ATP5PO and ATP5MF) or (ATP5PD and ATP5MG and ATP5MGL and DMAC2L and NSF and ATP5F1A and ATP5F1B and ATP5F1C and ATP5F1D and ATP5F1E and ATP5PB and ATP5MC1 and ATP5ME and ATP5PF and ATP5PO and ATP5MF) or (ATP5PD and ATP5MG and ATP5MGL and DMAC2L and NSF and ATP5F1A and ATP5F1B and ATP5F1C and ATP5F1D and ATP5F1E and ATP5PB and ATP5MC1 and ATP5ME and ATP5PF and ATP5PO and ATP5MF) or (ATP5PD and ATP5MG and ATP5MGL and DMAC2L and NSF and ATP5F1A and ATP5F1B and ATP5F1C and ATP5F1D and ATP5F1E and ATP5PB and ATP5MC1 and ATP5ME and ATP5PF and ATP5PO and ATP5MF) or (ATP5PD and ATP5MG and ATP5MGL and DMAC2L and NSF and ATP5F1A and ATP5F1B and ATP5F1C and ATP5F1D and ATP5F1E and ATP5PB and ATP5MC1 and ATP5ME and ATP5PF and ATP5PO and ATP5MF) or (ATP5PD and ATP5MG and ATP5MGL and DMAC2L and NSF and ATP5F1A and ATP5F1B and ATP5F1C and ATP5F1D and ATP5F1E and ATP5PB and ATP5MC1 and ATP5ME and ATP5PF and ATP5PO and ATP5MF) or (ATP5PD and ATP5MG and ATP5MGL and DMAC2L and NSF and ATP5F1A and ATP5F1B and ATP5F1C and ATP5F1D and ATP5F1E and ATP5PB and ATP5MC1 and ATP5ME and ATP5PF and ATP5PO and ATP5MF) or (ATP5PD and ATP5MG and ATP5MGL and DMAC2L and NSF and ATP5F1A and ATP5F1B and ATP5F1C and ATP5F1D and ATP5F1E and ATP5PB and ATP5MC1 and ATP5ME and ATP5PF and ATP5PO and ATP5MF) or (ATP5PD and ATP5MG and ATP5MGL and DMAC2L and NSF and ATP5F1A and ATP5F1B and ATP5F1C and ATP5F1D and ATP5F1E and ATP5PB and ATP5MC1 and ATP5ME and ATP5PF and ATP5PO and ATP5MF) or (ATP5PD and ATP5MG and ATP5MGL and DMAC2L and NSF and ATP5F1A and ATP5F1B and ATP5F1C and ATP5F1D and ATP5F1E and ATP5PB and ATP5MC2 and ATP5ME and ATP5PF and ATP5PO and ATP5MF) or (ATP5PD and ATP5MG and ATP5MGL and DMAC2L and NSF and ATP5F1A and ATP5F1B and ATP5F1C and ATP5F1D and ATP5F1E and ATP5PB and ATP5MC2 and ATP5ME and ATP5PF and ATP5PO and ATP5MF) or (ATP5PD and ATP5MG and ATP5MGL and DMAC2L and NSF and ATP5F1A and ATP5F1B and ATP5F1C and ATP5F1D and ATP5F1E and ATP5PB and ATP5MC2 and ATP5ME and ATP5PF and ATP5PO and ATP5MF) or (ATP5PD and ATP5MG and ATP5MGL and DMAC2L and NSF and ATP5F1A and ATP5F1B and ATP5F1C and ATP5F1D and ATP5F1E and ATP5PB and ATP5MC2 and ATP5ME and ATP5PF and ATP5PO and ATP5MF) or (ATP5PD and ATP5MG and ATP5MGL and DMAC2L and NSF and ATP5F1A and ATP5F1B and ATP5F1C and ATP5F1D and ATP5F1E and ATP5PB and ATP5MC2 and ATP5ME and ATP5PF and ATP5PO and ATP5MF) or (ATP5PD and ATP5MG and ATP5MGL and DMAC2L and NSF and ATP5F1A and ATP5F1B and ATP5F1C and ATP5F1D and ATP5F1E and ATP5PB and ATP5MC2 and ATP5ME and ATP5PF and ATP5PO and ATP5MF) or (ATP5PD and ATP5MG and ATP5MGL and DMAC2L and NSF and ATP5F1A and ATP5F1B and ATP5F1C and ATP5F1D and ATP5F1E and ATP5PB and ATP5MC2 and ATP5ME and ATP5PF and ATP5PO and ATP5MF) or (ATP5PD and ATP5MG and ATP5MGL and DMAC2L and NSF and ATP5F1A and ATP5F1B and ATP5F1C and ATP5F1D and ATP5F1E and ATP5PB and ATP5MC2 and ATP5ME and ATP5PF and ATP5PO and ATP5MF) or (ATP5PD and ATP5MG and ATP5MGL and DMAC2L and NSF and ATP5F1A and ATP5F1B and ATP5F1C and ATP5F1D and ATP5F1E and ATP5PB and ATP5MC2 and ATP5ME and ATP5PF and ATP5PO and ATP5MF) or (ATP5PD and ATP5MG and ATP5MGL and DMAC2L and NSF and ATP5F1A and ATP5F1B and ATP5F1C and ATP5F1D and ATP5F1E and ATP5PB and ATP5MC2 and ATP5ME and ATP5PF and ATP5PO and ATP5MF) or (ATP5PD and ATP5MG and ATP5MGL and DMAC2L and NSF and ATP5F1A and ATP5F1B and ATP5F1C and ATP5F1D and ATP5F1E and ATP5PB and ATP5MC2 and ATP5ME and ATP5PF and ATP5PO and ATP5MF) or (ATP5PD and ATP5MG and ATP5MGL and DMAC2L and NSF and ATP5F1A and ATP5F1B and ATP5F1C and ATP5F1D and ATP5F1E and ATP5PB and ATP5MC2 and ATP5ME and ATP5PF and ATP5PO and ATP5MF) or (ATP5PD and ATP5MG and ATP5MGL and DMAC2L and NSF and ATP5F1A and ATP5F1B and ATP5F1C and ATP5F1D and ATP5F1E and ATP5PB and ATP5MC2 and ATP5ME and ATP5PF and ATP5PO and ATP5MF) or (ATP5PD and ATP5MG and ATP5MGL and DMAC2L and NSF and ATP5F1A and ATP5F1B and ATP5F1C and ATP5F1D and ATP5F1E and ATP5PB and ATP5MC2 and ATP5ME and ATP5PF and ATP5PO and ATP5MF) or (ATP5PD and ATP5MG and ATP5MGL and DMAC2L and NSF and ATP5F1A and ATP5F1B and ATP5F1C and ATP5F1D and ATP5F1E and ATP5PB and ATP5MC2 and ATP5ME and ATP5PF and ATP5PO and ATP5MF) or (ATP5PD and ATP5MG and ATP5MGL and DMAC2L and NSF and ATP5F1A and ATP5F1B and ATP5F1C and ATP5F1D and ATP5F1E and ATP5PB and ATP5MC2 and ATP5ME and ATP5PF and ATP5PO and ATP5MF) or (ATP5PD and ATP5MG and ATP5MGL and DMAC2L and NSF and ATP5F1A and ATP5F1B and ATP5F1C and ATP5F1D and ATP5F1E and ATP5PB and ATP5MC2 and ATP5ME and ATP5PF and ATP5PO and ATP5MF) or (ATP5PD and ATP5MG and ATP5MGL and DMAC2L and NSF and ATP5F1A and ATP5F1B and ATP5F1C and ATP5F1D and ATP5F1E and ATP5PB and ATP5MC2 and ATP5ME and ATP5PF and ATP5PO and ATP5MF) or (ATP5PD and ATP5MG and ATP5MGL and DMAC2L and NSF and ATP5F1A and ATP5F1B and ATP5F1C and ATP5F1D and ATP5F1E and ATP5PB and ATP5MC2 and ATP5ME and ATP5PF and ATP5PO and ATP5MF) or (ATP5PD and ATP5MG and ATP5MGL and DMAC2L and NSF and ATP5F1A and ATP5F1B and ATP5F1C and ATP5F1D and ATP5F1E and ATP5PB and ATP5MC2 and ATP5ME and ATP5PF and ATP5PO and ATP5MF) or (ATP5PD and ATP5MG and ATP5MGL and DMAC2L and NSF and ATP5F1A and ATP5F1B and ATP5F1C and ATP5F1D and ATP5F1E and ATP5PB and ATP5MC2 and ATP5ME and ATP5PF and ATP5PO and ATP5MF) or (ATP5PD and ATP5MG and ATP5MGL and DMAC2L and NSF and ATP5F1A and ATP5F1B and ATP5F1C and ATP5F1D and ATP5F1E and ATP5PB and ATP5MC2 and ATP5ME and ATP5PF and ATP5PO and ATP5MF) or (ATP5PD and ATP5MG and ATP5MGL and DMAC2L and NSF and ATP5F1A and ATP5F1B and ATP5F1C and ATP5F1D and ATP5F1E and ATP5PB and ATP5MC2 and ATP5ME and ATP5PF and ATP5PO and ATP5MF) or (ATP5PD and ATP5MG and ATP5MGL and DMAC2L and NSF and ATP5F1A and ATP5F1B and ATP5F1C and ATP5F1D and ATP5F1E and ATP5PB and ATP5MC2 and ATP5ME and ATP5PF and ATP5PO and ATP5MF) or (ATP5PD and ATP5MG and ATP5MGL and DMAC2L and NSF and ATP5F1A and ATP5F1B and ATP5F1C and ATP5F1D and ATP5F1E and ATP5PB and ATP5MC2 and ATP5ME and ATP5PF and ATP5PO and ATP5MF) or (ATP5PD and ATP5MG and ATP5MGL and DMAC2L and NSF and ATP5F1A and ATP5F1B and ATP5F1C and ATP5F1D and ATP5F1E and ATP5PB and ATP5MC2 and ATP5ME and ATP5PF and ATP5PO and ATP5MF) or (ATP5PD and ATP5MG and ATP5MGL and DMAC2L and NSF and ATP5F1A and ATP5F1B and ATP5F1C and ATP5F1D and ATP5F1E and ATP5PB and ATP5MC2 and ATP5ME and ATP5PF and ATP5PO and ATP5MF) or (ATP5PD and ATP5MG and ATP5MGL and DMAC2L and NSF and ATP5F1A and ATP5F1B and ATP5F1C and ATP5F1D and ATP5F1E and ATP5PB and ATP5MC2 and ATP5ME and ATP5PF and ATP5PO and ATP5MF) or (ATP5PD and ATP5MG and ATP5MGL and DMAC2L and NSF and ATP5F1A and ATP5F1B and ATP5F1C and ATP5F1D and ATP5F1E and ATP5PB and ATP5MC2 and ATP5ME and ATP5PF and ATP5PO and ATP5MF) or (ATP5PD and ATP5MG and ATP5MGL and DMAC2L and NSF and ATP5F1A and ATP5F1B and ATP5F1C and ATP5F1D and ATP5F1E and ATP5PB and ATP5MC2 and ATP5ME and ATP5PF and ATP5PO and ATP5MF) or (ATP5PD and ATP5MG and ATP5MGL and DMAC2L and NSF and ATP5F1A and ATP5F1B and ATP5F1C and ATP5F1D and ATP5F1E and ATP5PB and ATP5MC3 and ATP5ME and ATP5PF and ATP5PO and ATP5MF) or (ATP5PD and ATP5MG and ATP5MGL and DMAC2L and NSF and ATP5F1A and ATP5F1B and ATP5F1C and ATP5F1D and ATP5F1E and ATP5PB and ATP5MC3 and ATP5ME and ATP5PF and ATP5PO and ATP5MF) or (ATP5PD and ATP5MG and ATP5MGL and DMAC2L and NSF and ATP5F1A and ATP5F1B and ATP5F1C and ATP5F1D and ATP5F1E and ATP5PB and ATP5MC3 and ATP5ME and ATP5PF and ATP5PO and ATP5MF) or (ATP5PD and ATP5MG and ATP5MGL and DMAC2L and NSF and ATP5F1A and ATP5F1B and ATP5F1C and ATP5F1D and ATP5F1E and ATP5PB and ATP5MC3 and ATP5ME and ATP5PF and ATP5PO and ATP5MF) or (ATP5PD and ATP5MG and ATP5MGL and DMAC2L and NSF and ATP5F1A and ATP5F1B and ATP5F1C and ATP5F1D and ATP5F1E and ATP5PB and ATP5MC3 and ATP5ME and ATP5PF and ATP5PO and ATP5MF) or (ATP5PD and ATP5MG and ATP5MGL and DMAC2L and NSF and ATP5F1A and ATP5F1B and ATP5F1C and ATP5F1D and ATP5F1E and ATP5PB and ATP5MC3 and ATP5ME and ATP5PF and ATP5PO and ATP5MF) or (ATP5PD and ATP5MG and ATP5MGL and DMAC2L and NSF and ATP5F1A and ATP5F1B and ATP5F1C and ATP5F1D and ATP5F1E and ATP5PB and ATP5MC3 and ATP5ME and ATP5PF and ATP5PO and ATP5MF) or (ATP5PD and ATP5MG and ATP5MGL and DMAC2L and NSF and ATP5F1A and ATP5F1B and ATP5F1C and ATP5F1D and ATP5F1E and ATP5PB and ATP5MC3 and ATP5ME and ATP5PF and ATP5PO and ATP5MF) or (ATP5PD and ATP5MG and ATP5MGL and DMAC2L and NSF and ATP5F1A and ATP5F1B and ATP5F1C and ATP5F1D and ATP5F1E and ATP5PB and ATP5MC3 and ATP5ME and

Subsystem: Oxidative Phosphorylation